Organism: Saccharomyces cerevisiae
Category: Metabolite Pathway / Metabolic

## Summary
The biosynthesis of cardiolipin (CL) begins in the endoplasmic reticulum. Glycerone phosphate interacts with an NADPH resulting in the release of NADP and glycerol 3-phosphate. Glycerol 3-phosphate reacts with glycerol-3-phosphate O-acyltransferase resulting in the release of 1-acyl-sn-glycerol 3-phosphate (lysophosphatidic acid or LysoPA). The resulting compound reacts with an acyl-CoA via lysophosphatidate acyltransferase, resulting in the release of a phosphatidic acid (PA or 1,2-diacyl-sn-glycerol 3-phosphate). Phosphatidic acid is transported to the mitochondrial outer membrane. Once in, it gets transported into the mitochondrial inner membrane. The phosphatidic acid reacts with cytidine triphosphate through a phosphatidate cytidyltransferase resulting in the release of a CDP-diacylglycerol (CDP-DG). The resulting compound reacts with a glycerol 3-phosphate through a CDP-diacylglycerol-glycerol-3-phosphate 3-phosphatidyltransferase resulting in the release of cytidine monophosphate and phosphatidylglycerophosphate (PGP). PGP reacts with phosphatidylglycerophosphatase GEP4 resulting in the release of phosphatidylglycerol (PG). PG reacts with a CDP-DG through a cardiolipin synthase resulting in the release of CL and cytidine monophosphate. Cardiolipin remodelling begins with the removal of an acyl chain to form 1-monolysocardiolipin (1-MLCL) via the lipase Cld1p. This is followed by the enzyme Taz1p transferring an acyl chain from a phospholipid (e.g. phosphatidylcholine) to reform cardiolipin.

## Steps
1. Hydrogen Ion + Glycerone phosphate + NADPH => NADP + Glycerol 3-phosphate
2. (2E)-Hexadecenoyl-CoA + Glycerol 3-phosphate => Coenzyme A + 1-palmitoylglycerol 3-phosphate; catalysed by Glycerol-3-phosphate O-acyltransferase (GPT2, SCT1)
3. Palmityl-CoA + 1-palmitoylglycerol 3-phosphate => Coenzyme A + PA(10:0/12:0); catalysed by oleoyl-CoA: lysophosphatidate acyltransferase (LOA1, ALE1, TGL4, SLC1, TGL5)
4. Transport: PA(10:0/12:0) [Endoplasmic Reticulum] => PA(10:0/12:0) [Mitochondrial Outer Membrane]; transporter: ERMES COMPLEX (MMM1, MDM12, MDM10, MDM34)
5. Transport: PA(10:0/12:0) [Mitochondrial Outer Membrane] => PA(10:0/12:0) [Inner Membrane]; transporter: Ups1/Mdm35p heterodimer (UPS1, MDM35)
6. PA(10:0/12:0) + Cytidine triphosphate + Hydrogen Ion => CDP-DG(10:0/12:0) + Pyrophosphate; catalysed by Phosphatidate cytidylyltransferase (CDS1, TAM41); EC 2.7.7.41
7. CDP-DG(10:0/12:0) + Glycerol 3-phosphate => Cytidine monophosphate + PGP(16:0/16:0) + Hydrogen Ion; catalysed by CDP-diacylglycerol--glycerol-3-phosphate 3-phosphatidyltransferase (PGS1); EC 2.7.8.5
8. Water + PGP(16:0/16:0) => PG(16:0/16:0) + Phosphate; catalysed by Phosphatidylglycerophosphatase GEP4, mitochondrial (GEP4); EC 3.1.3.27
9. PG(16:0/16:0) + CDP-DG(16:0/16:0) => Cytidine monophosphate + CL(10:0/12:0/22:1(11Z)/26:1(9Z)) + Hydrogen Ion; catalysed by Cardiolipin synthase (CMP-forming) (CRD1); EC 2.7.8.41
10. CL(10:0/12:0/22:1(11Z)/26:1(9Z)) => CL(10:0/12:0/22:1(11Z)/26:1(9Z)) (the change is not specified)
11. CL(10:0/12:0/22:1(11Z)/26:1(9Z)) => 1-MLCL(0:0/16:0/16:0/16:0); catalysed by lipase Cldp1 (CENPK1137D_3078)
12. 1-MLCL(0:0/16:0/16:0/16:0) => 2-MLCL(16:0/16:0/16:0/0:0)
13. 2-MLCL(16:0/16:0/16:0/0:0) => 2-MLCL(16:0/16:0/16:0/0:0) (the change is not specified)
14. 2-MLCL(16:0/16:0/16:0/0:0) => CL(10:0/12:0/22:1(11Z)/26:1(9Z)); catalysed by transacylase Taz1p (CENPK1137D_1833)

## Proteins
Glycerol-3-phosphate O-acyltransferase 2 (GPT2, P36148); Glycerol-3-phosphate O-acyltransferase 1 (SCT1, P32784); acyl-CoA:lyso-phospholipid acyltransferase (ALE1, Q08548); Probable 1-acyl-sn-glycerol-3-phosphate acyltransferase (SLC1, P33333); Lipase 4 (TGL4, P36165); Lysophosphatidic acid:oleoyl-CoA acyltransferase 1 (LOA1, Q06508); Lipase 5 (TGL5, Q12043); CDP-diacylglycerol--glycerol-3-phosphate 3-phosphatidyltransferase (PGS1, P25578); Phosphatidate cytidylyltransferase, mitochondrial (TAM41, P53230); Phosphatidylglycerophosphatase GEP4, mitochondrial (GEP4, P38812); Protein UPS1, mitochondrial (UPS1, Q05776); Mitochondrial distribution and morphology protein 34 (MDM34, P53083); Phosphatidate cytidylyltransferase (CDS1, P38221); Mitochondrial distribution and morphology protein 35 (MDM35, O60200); Maintenance of mitochondrial morphology protein 1 (MMM1, P41800); Mitochondrial distribution and morphology protein 10 (MDM10, P18409); Mitochondrial distribution and morphology protein 12 (MDM12, Q92328); Cardiolipin synthase (CMP-forming) (CRD1, Q07560); lipase Cldp1 (CENPK1137D_3078, N1P9W4); transacylase Taz1p (CENPK1137D_1833, N1NWI7)

## Metabolites
(2E)-Hexadecenoyl-CoA; 1-MLCL(0:0/16:0/16:0/16:0); 1-palmitoylglycerol 3-phosphate; 2-MLCL(16:0/16:0/16:0/0:0); CDP-DG(10:0/12:0); CDP-DG(16:0/16:0); CL(10:0/12:0/22:1(11Z)/26:1(9Z)); Coenzyme A; Cytidine monophosphate; Cytidine triphosphate; Glycerol 3-phosphate; Glycerone phosphate; Hydrogen Ion; NADP; NADPH; PA(10:0/12:0); PG(16:0/16:0); PGP(16:0/16:0); Palmityl-CoA; Phosphate; Pyrophosphate; Water

## References
PMID 8196651, PMID 7961476, PMID 15210723, PMID 7476212, PMID 8789261, PMID 9169874, PMID 11544256, PMID 8196765, PMID 24374639, PMID 7608137, PMID 1332308, PMID 8972579, PMID 8203164

Pathway: Cardiolipin Biosynthesis CL(10:0/12:0/22:1(11Z)/26:1(9Z)) (SMP0003163, PW003961)